Gut microbiome atlas model msp_0963c: Glycolysis / Gluconeogenesis
Organism: Campylobacter hominis (metagenomic species pangenome msp_0963c)
14 reactions.
The model file names no subsystems; reactions are grouped by the subsystem or pathway that their identifiers have in BiGG, VMH, KEGG or MetaCyc, so a group may be only a fragment of its pathway.

reaction | equation | compartment | EC | gene rule | PMID
ATP:oxaloacetate carboxy-lyase (transphosphorylating) | ATP + Oxaloacetate + H+ → ADP + CO2 + Phosphoenolpyruvate | cytosol | 4.1.1.49 | - | -
ATP:pyruvate O2-phosphotransferase | ADP + Phosphoenolpyruvate → ATP + Pyruvate | cytosol | 2.7.1.40 | - | -
pyruvate:thiamin diphosphate acetaldehydetransferase | Pyruvate + TPP + H+ → CO2 + 2-Hydroxyethyl-ThPP | cytosol | 1.2.4.1, 2.2.1.6, 4.1.1.1 | - | -
2-(alpha-Hydroxyethyl)thiamine diphosphate:lipoamide | Lipoamide + 2-Hydroxyethyl-ThPP → TPP + S-Acetyldihydrolipoamide | cytosol | 1.2.4.1 | - | -
pyruvate:ferredoxin 2-oxidoreductase (CoA-acetylating) | CoA + Pyruvate + 2 Oxidizedferredoxin → CO2 + Acetyl-CoA + 2 H+ + 2 Reducedferredoxin | cytosol | 1.2.7.1 | - | -
2-Phospho-D-glycerate hydro-lyase | 2-Phospho-D-glycerate ⇌ H2O + Phosphoenolpyruvate | cytosol | 4.2.1.11 | - | -
Acetaldehyde:NAD+ oxidoreductase | H2O + NAD + Acetaldehyde → NADH + Acetate + 2 H+ | cytosol | 1.2.1.3, 1.2.1.5 | - | -
alpha-D-Glucose 1-phosphate 1,6-phosphomutase | Glucose-1-phosphate ⇌ D-glucose-6-phosphate | cytosol | 5.4.2.2, 5.4.2.5 | - | -
alpha-D-Glucose 6-phosphate ketol-isomerase | D-glucose-6-phosphate ⇌ beta-D-Glucose 6-phosphate | cytosol | 5.1.3.15, 5.3.1.9 | - | -
beta-D-Glucose 6-phosphate ketol-isomerase | beta-D-Glucose 6-phosphate ⇌ D-fructose-6-phosphate | cytosol | 5.3.1.9 | - | -
D-Glyceraldehyde-3-phosphate ketol-isomerase | Glyceraldehyde3-phosphate ⇌ Glycerone-phosphate | cytosol | 5.3.1.1 | - | -
D-Glyceraldehyde-3-phosphate:NAD+ oxidoreductase(phosphorylating) | NAD + Phosphate + Glyceraldehyde3-phosphate ⇌ NADH + 1,3-Bisphospho-D-glycerate | cytosol | 1.2.1.12, 1.2.1.13, 1.2.1.59 | - | -
ATP:3-phospho-D-glycerate 1-phosphotransferase | ADP + 1,3-Bisphospho-D-glycerate → ATP + H+ + 3-Phosphoglycerate | cytosol | 2.7.2.3 | - | -
2-Phospho-D-glycerate 2,3-phosphomutase | 2-Phospho-D-glycerate ⇌ 3-Phosphoglycerate | cytosol | 5.4.2.1, 5.4.2.4 | - | -